A KEGG organism pathway
Organism: Idiomarina sp. PL1-037 (Prokaryotes > Bacteria > other Gammaproteobacteria > Idiomarina)
Derived from the reference map by orthology, which does not show that the pathway is active here.

[Reaction sequence 1 (genes listed for only part of it)]
(1) D-Glyceraldehyde 3-phosphate + Pyruvate <=> 1-Deoxy-D-xylulose 5-phosphate. Pyruvate + D-Glyceraldehyde 3-phosphate <=> 1-Deoxy-D-xylulose 5-phosphate + CO2 (R05636, EC 2.2.1.7). Catalysed by 1-deoxy-D-xylulose-5-phosphate synthase: dxs (U0358_10865).
(2) 1-Deoxy-D-xylulose 5-phosphate => 2-C-Methyl-D-erythritol 4-phosphate. 2-C-Methyl-D-erythritol 4-phosphate + NADP+ <=> 1-Deoxy-D-xylulose 5-phosphate + NADPH + H+ (R05688, EC 1.1.1.267). Catalysed by 1-deoxy-D-xylulose-5-phosphate reductoisomerase: ispC (U0358_05730).
(3) 2-C-Methyl-D-erythritol 4-phosphate => 4-(Cytidine 5'-diphospho)-2-C-methyl-D-erythritol. 2-C-Methyl-D-erythritol 4-phosphate + CTP <=> 4-(Cytidine 5'-diphospho)-2-C-methyl-D-erythritol + Diphosphate (R05633, EC 2.7.7.60). Catalysed by 2-C-methyl-D-erythritol 4-phosphate cytidylyltransferase: ispD (U0358_06105).
(4) 4-(Cytidine 5'-diphospho)-2-C-methyl-D-erythritol => 2-Phospho-4-(cytidine 5'-diphospho)-2-C-methyl-D-erythritol. 4-(Cytidine 5'-diphospho)-2-C-methyl-D-erythritol + ATP <=> 2-Phospho-4-(cytidine 5'-diphospho)-2-C-methyl-D-erythritol + ADP (R05634, EC 2.7.1.148). Catalysed by 4-diphosphocytidyl-2-C-methyl-D-erythritol kinase: ispE (U0358_05290).
(5) 2-Phospho-4-(cytidine 5'-diphospho)-2-C-methyl-D-erythritol => 2-C-Methyl-D-erythritol 2,4-cyclodiphosphate. 2-Phospho-4-(cytidine 5'-diphospho)-2-C-methyl-D-erythritol <=> 2-C-Methyl-D-erythritol 2,4-cyclodiphosphate + CMP (R05637, EC 4.6.1.12). Catalysed by 2-C-methyl-D-erythritol 2,4-cyclodiphosphate synthase: ispF (U0358_06110).
(6) 2-C-Methyl-D-erythritol 2,4-cyclodiphosphate => 1-Hydroxy-2-methyl-2-butenyl 4-diphosphate. 2-C-Methyl-D-erythritol 2,4-cyclodiphosphate + 2 Reduced ferredoxin <=> 1-Hydroxy-2-methyl-2-butenyl 4-diphosphate + H2O + 2 Oxidized ferredoxin (R08689, EC 1.17.7.1). Catalysed by (E)-4-hydroxy-3-methylbut-2-enyl-diphosphate synthase: ispG (U0358_10420). Alternatively: 1-Hydroxy-2-methyl-2-butenyl 4-diphosphate + H2O + Oxidized flavodoxin <=> 2-C-Methyl-D-erythritol 2,4-cyclodiphosphate + Reduced flavodoxin (R10859, EC 1.17.7.3). Catalysed by (E)-4-hydroxy-3-methylbut-2-enyl-diphosphate synthase: ispG.
(7) 1-Hydroxy-2-methyl-2-butenyl 4-diphosphate => Isopentenyl diphosphate. 1-Hydroxy-2-methyl-2-butenyl 4-diphosphate + 2 Reduced ferredoxin + 2 H+ <=> Isopentenyl diphosphate + 2 Oxidized ferredoxin + H2O (R05884, EC 1.17.7.4). Catalysed by 4-hydroxy-3-methylbut-2-en-1-yl diphosphate reductase: ispH (U0358_04255).
(8) Isopentenyl diphosphate <=> Dimethylallyl diphosphate. Reaction R01123. No gene is listed for this step.

[Reaction sequence 2 (genes listed for only part of it)]
(1) Dimethylallyl diphosphate + Isopentenyl diphosphate => Geranyl diphosphate. Dimethylallyl diphosphate + Isopentenyl diphosphate <=> Diphosphate + Geranyl diphosphate (R01658, EC 2.5.1.1). Catalysed by farnesyl diphosphate synthase: U0358_10860.
(2) Geranyl diphosphate + Isopentenyl diphosphate => trans,trans-Farnesyl diphosphate. Geranyl diphosphate + Isopentenyl diphosphate <=> Diphosphate + trans,trans-Farnesyl diphosphate (R02003, EC 2.5.1.10). Catalysed by farnesyl diphosphate synthase: U0358_10860.
(3) trans,trans-Farnesyl diphosphate + Isopentenyl diphosphate => Geranylgeranyl diphosphate. Reaction R02061. No gene is listed for this step.

[Further reactions]
- Acetyl-CoA <=> Acetoacetyl-CoA. 2 Acetyl-CoA <=> CoA + Acetoacetyl-CoA (R00238, EC 2.3.1.9). Catalysed by acetyl-CoA C-acetyltransferase: U0358_05565.
- trans-Anhydromevalonate 5-phosphate => Isopentenyl phosphate. trans-Anhydromevalonate 5-phosphate <=> Isopentenyl phosphate + CO2 (R12895, EC 4.1.1.126). Catalysed by flavin prenyltransferase: U0358_11615.
- 1-Hydroxy-2-methyl-2-butenyl 4-diphosphate => Dimethylallyl diphosphate. Dimethylallyl diphosphate + 2 Oxidized ferredoxin + H2O <=> 1-Hydroxy-2-methyl-2-butenyl 4-diphosphate + 2 Reduced ferredoxin + 2 H+ (R08210, EC 1.17.7.4). Catalysed by 4-hydroxy-3-methylbut-2-en-1-yl diphosphate reductase: ispH.
- trans,trans-Farnesyl diphosphate => di-trans,poly-cis-Undecaprenyl diphosphate. trans,trans-Farnesyl diphosphate + 8 Isopentenyl diphosphate <=> di-trans,poly-cis-Undecaprenyl diphosphate + 8 Diphosphate (R06447, EC 2.5.1.31). Catalysed by undecaprenyl diphosphate synthase: uppS (U0358_05720).
- trans,trans-Farnesyl diphosphate => all-trans-Octaprenyl diphosphate. trans,trans-Farnesyl diphosphate + 5 Isopentenyl diphosphate <=> all-trans-Octaprenyl diphosphate + 5 Diphosphate (R09248, EC 2.5.1.90). Catalysed by octaprenyl-diphosphate synthase: ispB (U0358_02485).

Name of this pathway: Terpenoid backbone biosynthesis - Idiomarina sp. PL1-037
KEGG pathway idp00900
Class: Metabolism > Metabolism of terpenoids and polyketides
